Cell wall biosynthesis in Bdellovibrio bacteriovorus SSB218315
Subsystem of AGORA2 Bdellovibrio bacteriovorus SSB218315, a genome-scale metabolic model of Bdellovibrio bacteriovorus SSB218315, version 2.01. It holds 20 reactions and 18 genes.

1. glucosamine-1-phosphate N-acetyltransferase (G1PACT), EC 2.3.1.157
   Acetyl-CoA + D-Glucosamine 1-phosphate => N-Acetyl-D-glucosamine 1-phosphate + Coenzyme A + proton  (cytosol)
   Genes: B9G79_RS02335 and B9G79_RS02335

2. glutamine synthetase (uaaAgld) (GLNSP1), EC 6.3.1.2
   ATP + Ammonium + Undecaprenyl-diphospho-N-acetylmuramoyl-(N-acetylglucosamine)-L-alanyl-D-glutamyl-L-lysyl-D-alanyl-D-alanine => ADP + proton + hydrogenphosphate + Undecaprenyl-diphospho-N-acetylmuramoyl-(N-acetylglucosamine)-L-alanyl-D-glutaminyl-L-lysyl-D-alanyl-D-alanine  (cytosol)
   Genes: B9G79_RS16980

3. phosphoglucosamine mutase (PGAMT), EC 5.4.2.10
   D-Glucosamine 1-phosphate <=> D-Glucosamine 6-phosphate  (cytosol)
   Genes: B9G79_RS09425 or B9G79_RS00085

4. dTDP-4-amino-4,6-dideoxy-D-glucose transaminase (TDPAGTA), EC 2.6.1.59
   dTDP-4-dehydro-6-deoxy-alpha-D-glucose(2-) + L-glutamate => 2-Oxoglutarate + dTDP-4-amino-4,6-dideoxy-D-galactose  (cytosol)
   Genes: B9G79_RS09730

5. DTDP-4-Dehydrorhamnose 3, 5-Epimerase (TDPDRE), EC 5.1.3.13
   dTDP-4-dehydro-6-deoxy-alpha-D-glucose(2-) => dTDP-4-dehydro-6-deoxy-L-mannose(2-)  (cytosol)

6. UDP-N-acetylenolpyruvoylglucosamine reductase (UAPGR), EC 1.1.1.158
   proton + Nicotinamide adenine dinucleotide phosphate - reduced + UDP-N-acetyl-3-O-(1-carboxyvinyl)-D-glucosamine => Nicotinamide adenine dinucleotide phosphate + UDP-N-acetylmuramate  (cytosol)
   Genes: B9G79_RS03215

7. UDP-N-acetylmuramoyl-L-alanine synthetase (UAMAS), EC 6.3.2.8
   L-alanine + ATP + UDP-N-acetylmuramate => ADP + proton + hydrogenphosphate + UDP-N-acetylmuramoyl-L-alanine  (cytosol)
   Genes: B9G79_RS03365

8. UDP-N-acetylmuramoyl-L-alanyl-D-glutamate synthetase (UAMAGS), EC 6.3.2.9
   ATP + D-Glutamate + UDP-N-acetylmuramoyl-L-alanine => ADP + proton + hydrogenphosphate + UDP-N-acetylmuramoyl-L-alanyl-D-glutamate  (cytosol)
   Genes: B9G79_RS17975 or B9G79_RS03345

9. UDP-N-acetylmuramoyl-L-alanyl-D-glutamyl-meso-2,6-diaminopimelate synthetase (UAAGDS), EC 6.3.2.13
   meso-2,6-Diaminoheptanedioate + ATP + UDP-N-acetylmuramoyl-L-alanyl-D-glutamate => ADP + proton + hydrogenphosphate + UDP-N-acetylmuramoyl-L-alanyl-D-gamma-glutamyl-meso-2,6-diaminopimelate  (cytosol)
   Genes: B9G79_RS03325

10. UDP-N-acetylmuramoyl-L-alanyl-D-glutamyl-meso-2,6-diaminopimeloyl-D-alanyl-D-alanine synthetase (UGMDDS), EC 6.3.2.15
   D-Alanyl-D-alanine + ATP + UDP-N-acetylmuramoyl-L-alanyl-D-gamma-glutamyl-meso-2,6-diaminopimelate => ADP + proton + hydrogenphosphate + UDP-N-acetylmuramoyl-L-alanyl-D-glutamyl-meso-2,6-diaminopimeloyl-D-alanyl-D-alanine  (cytosol)

11. phospho-N-acetylmuramoyl-pentapeptide-transferase (meso-2,6-diaminopimelate) (PAPPT3), EC 2.7.8.13
   Undecaprenyl phosphate + UDP-N-acetylmuramoyl-L-alanyl-D-glutamyl-meso-2,6-diaminopimeloyl-D-alanyl-D-alanine => Undecaprenyl-diphospho-N-acetylmuramoyl-L-alanyl-D-glutamyl-meso-2,6-diaminopimeloyl-D-alanyl-D-alanine + UMP  (cytosol)
   Genes: B9G79_RS03340

12. UDP-N-acetylglucosamine-N-acetylmuramyl-(pentapeptide)pyrophosphoryl-undecaprenol N-acetylglucosamine transferase (UAGPT3), EC 2.4.1.227
   UDP-N-acetyl-alpha-D-glucosamine(2-) + Undecaprenyl-diphospho-N-acetylmuramoyl-L-alanyl-D-glutamyl-meso-2,6-diaminopimeloyl-D-alanyl-D-alanine => proton + Undecaprenyl-diphospho-N-acetylmuramoyl-(N-acetylglucosamine)-L-ala-D-glu-meso-2,6-diaminopimeloyl-D-ala-D-ala + UDP  (cytosol)
   Genes: B9G79_RS03360

13. glutamine synthetase (uaagmda) (GLNSP3), EC 6.3.1.2
   ATP + Ammonium + Undecaprenyl-diphospho-N-acetylmuramoyl-(N-acetylglucosamine)-L-ala-D-glu-meso-2,6-diaminopimeloyl-D-ala-D-ala => ADP + proton + hydrogenphosphate + Undecaprenyl-diphospho-N-acetylmuramoyl-(N-acetylglucosamine)-L-alanyl-D-glutaminyl-meso-2,6-diaminopimeloyl-D-alanyl-D-alanine  (cytosol)
   Genes: B9G79_RS16980

14. Peptidoglycan subunit synthesis (PEPGLY)
   Peptidoglycan polymer (n-1 subunits) + proton + Undecaprenyl-diphospho-N-acetylmuramoyl-(N-acetylglucosamine)-L-ala-D-glu-meso-2,6-diaminopimeloyl-D-ala-D-ala => Peptidoglycan polymer (n subunits) + Carbon dioxide + Undecaprenyl diphosphate  (cytosol)
   Genes: B9G79_RS16835 or B9G79_RS17495 or B9G79_RS02675

15. undecaprenyl-diphosphatase (UDCPDP), EC 3.6.1.27
   Water + Undecaprenyl diphosphate => proton + hydrogenphosphate + Undecaprenyl phosphate  (cytosol)
   Genes: B9G79_RS05825

16. phospho-N-acetylmuramoyl-pentapeptide-transferase (gamma-glutamate) (PAPPT2), EC 2.7.8.13
   UDP-N-acetylmuramoyl-L-alanyl-gamma-D-glutamyl-L-lysyl-D-alanyl-D-alanine + Undecaprenyl phosphate => Undecaprenyl-diphospho-N-acetylmuramoyl-L-alanyl-gamma-D-glutamyl-L-lysyl-D-alanyl-D-alanine + UMP  (cytosol)
   Genes: B9G79_RS03340

17. UDP-N-acetylglucosamine-N-acetylmuramyl-(pentapeptide)pyrophosphoryl-undecaprenol N-acetylglucosamine transferase (UAGPT2), EC 2.4.1.227
   Undecaprenyl-diphospho-N-acetylmuramoyl-L-alanyl-gamma-D-glutamyl-L-lysyl-D-alanyl-D-alanine + UDP-N-acetyl-alpha-D-glucosamine(2-) => proton + Undecaprenyl-diphospho-N-acetylmuramoyl-(N-acetylglucosamine)-L-alanyl-gamma-D-glutamyl-L-lysyl-D-alanyl-D-alanine + UDP  (cytosol)
   Genes: B9G79_RS03360

18. glutamine synthetase (uaaGgla) (GLNSP2), EC 6.3.1.2
   ATP + Ammonium + Undecaprenyl-diphospho-N-acetylmuramoyl-(N-acetylglucosamine)-L-alanyl-gamma-D-glutamyl-L-lysyl-D-alanyl-D-alanine => ADP + proton + hydrogenphosphate + Undecaprenyl-diphospho-N-acetylmuramoyl-(N-acetylglucosamine)-L-alanyl-D-isoglutaminyl-L-lysyl-D-alanyl-D-alanine  (cytosol)
   Genes: B9G79_RS16980

19. Undecaprenyl diphosphate synthase (UDCPDPS), EC 2.5.1.31
   Farnesyl diphosphate + 8 Isopentenyl diphosphate => 8 Diphosphate + Undecaprenyl diphosphate  (cytosol)
   Genes: B9G79_RS00745

20. URFGTT, EC 2.1.1.-
   2-Octaprenyl-6-methoxy-1,4-benzoquinone + S-Adenosyl-L-methionine => 2-Octaprenyl-3-methyl-6-methoxy-1,4-benzoquinone + S-Adenosyl-L-homocysteine + proton  (cytosol)
   Genes: B9G79_RS17075

Genes: B9G79_RS02335, B9G79_RS16980, B9G79_RS03340, B9G79_RS16835, B9G79_RS17495, B9G79_RS02675, B9G79_RS09425, B9G79_RS00085, B9G79_RS09730, B9G79_RS03325, B9G79_RS03360, B9G79_RS17975, B9G79_RS03345, B9G79_RS03365, B9G79_RS03215, B9G79_RS05825, B9G79_RS00745, B9G79_RS17075